filtered-Reactions.tbl (DriesClose/Validation-PaRMMoSaHN): ubiquinol-6 biosynthesis from 4-aminobenzoate (yeast)
Organism: an organism or community that the file does not name
4 reactions and 1 gene.

1. rxn03391 (rxn03391_c0), EC 2.1.1.201
   S-Adenosyl-L-methionine + 2-Hexaprenyl-6-methoxy-1,4-benzoquinone -> H+ + S-Adenosyl-homocysteine + 2-Hexaprenyl-3-methyl-6-methoxy-1,4-benzoquinone  (cytosol)
   Genes: KDHFCO_03975

2. rxn03397_c0, EC 2.1.1.201
   S-Adenosyl-L-methionine + 2-Octaprenyl-6-methoxy-1,4-benzoquinone -> H+ + S-Adenosyl-homocysteine + 2-Octaprenyl-3-methyl-6-methoxy-1,4-benzoquinone  (cytosol)
   Genes: KDHFCO_03975

3. 2-Octaprenyl-6-methoxy-benzoquinol methylase (rxn09039_c0), EC 2.1.1.201
   S-Adenosyl-L-methionine + 2-Octaprenyl-6-methoxy-1,4-benzoquinol -> H+ + S-Adenosyl-homocysteine + 2-Octaprenyl3-methyl-6-methoxy- 1,4-benzoquinol  (cytosol)
   Genes: KDHFCO_03975

4. R08774 (rxn15783_c0), EC 2.1.1.201
   S-Adenosyl-L-methionine + 2-Polyprenyl-6-methoxy-1,4-benzoquinone -> H+ + S-Adenosyl-homocysteine + 2-Polyprenyl-3-methyl-6-methoxy-1,4-benzoquinone  (cytosol)
   Genes: KDHFCO_03975